ModelinRefCondition_asp_L_c (bgoli/cbmpy-dev): Carotenoid biosynthesis
Organism: an organism or community that the file does not name
13 reactions.
The model file names no subsystems; reactions are grouped by the subsystem or pathway that their identifiers have in BiGG, VMH, KEGG or MetaCyc, so a group may be only a fragment of its pathway.

1. Geranylgeranyl-diphosphate_geranylgeranyl-diphosphate geranylgeranyltransferase, EC 2.5.1.32, 2.5.1.99
   2 Geranylgeranyl diphosphate -> Diphosphate + Prephytoene diphosphate  (cytosol)

2. prephytoene diphosphate_geranylgeranyl-diphosphategeranylgeranyltransferase
   Prephytoene diphosphate -> Diphosphate + Phytoene  (cytosol)

3. Phytoene dehydrogenase
   NAD+ + Phytoene -> H+ + NADH + Phytofluene  (cytosol)

4. Phytofluene dehydrogenase(2)
   NADP+ + Phytofluene -> H+ + NADPH + zeta-Carotene  (cytosol)

5. zeta-carotene desaturase
   H+ + O2 + NADPH + zeta-Carotene -> 2 H2O + NADP+ + Neurosporene  (cytosol)

6. zeta-carotene desaturase(2)
   H+ + O2 + NADPH + Neurosporene -> 2 H2O + NADP+ + Lycopene  (cytosol)

7. Lycopene cyclase, EC 5.5.1.19
   Lycopene -> gamma-Carotene  (cytosol)

8. gamma carotene bcyclase, EC 5.5.1.19
   gamma-Carotene -> beta-Carotene  (cytosol)

9. beta-carotene ketolase, EC 1.13.99, 1.14.99
   O2 + beta-Carotene -> H2O + Echinenone  (cytosol)

10. beta-carotene hydroxylase
   H+ + O2 + NADPH + beta-Carotene -> H2O + NADP+ + beta-Cryptoxanthin  (cytosol)

11. beta-carotene hydroxylase
   H+ + O2 + NADPH + beta-Cryptoxanthin -> H2O + NADP+ + Zeaxanthin  (cytosol)

12. Phytofluene dehydrogenase
   NAD+ + Phytofluene -> H+ + NADH + zeta-Carotene  (cytosol)

13. Phytoene dehydrogenase(2)
   NADP+ + Phytoene -> H+ + NADPH + Phytofluene  (cytosol)